One subsystem of AGORA2 Escherichia coli RN587 1, a genome-scale metabolic model of Escherichia coli RN587 1, version 2.01: 1124 reactions (part 3 of 5).

443. deoxyuridine transport in via proton symport, periplasmatic
   Deoxyuridine [periplasm] + proton [periplasm] => Deoxyuridine [cytosol] + proton [cytosol]

444. Dextrorphan O-Glucuronide diffusion extracellular to periplasm
   Dextrorphan O-Glucuronide [extracellular space] <=> Dextrorphan O-Glucuronide [periplasm]

445. Glucuronate transport in via proton symport Dextrorphan O-Glucuronide, periplasmatic
   Dextrorphan O-Glucuronide [periplasm] + proton [periplasm] => Dextrorphan O-Glucuronide [cytosol] + proton [cytosol]

446. beta-glucuronidase reaction product export Dextrorphan, periplasmatic
   Dextrorphan [cytosol] => Dextrorphan [periplasm]

447. Dextrorphan diffusion extracellular to periplasm
   Dextrorphan [extracellular space] <=> Dextrorphan [periplasm]

448. Efavirenz Glucuronide diffusion extracellular to periplasm
   Efavirenz Glucuronide [extracellular space] <=> Efavirenz Glucuronide [periplasm]

449. Glucuronate transport in via proton symport Efavirenz Glucuronide, periplasmatic
   Efavirenz Glucuronide [periplasm] + proton [periplasm] => Efavirenz Glucuronide [cytosol] + proton [cytosol]

450. beta-glucuronidase reaction product export Efavirenz, periplasmatic
   Efavirenz [cytosol] => Efavirenz [periplasm]

451. Efavirenz diffusion extracellular to periplasm
   Efavirenz [extracellular space] <=> Efavirenz [periplasm]

452. Eltrombopag Glucuronide (M2) diffusion extracellular to periplasm
   Eltrombopag Glucuronide (M2) [extracellular space] <=> Eltrombopag Glucuronide (M2) [periplasm]

453. Glucuronate transport in via proton symport Eltrombopag Glucuronide (M2), periplasmatic
   Eltrombopag Glucuronide (M2) [periplasm] + proton [periplasm] => Eltrombopag Glucuronide (M2) [cytosol] + proton [cytosol]

454. Eltrombopag M3 (Glucuronide Conjugate) diffusion extracellular to periplasm
   Eltrombopag M3 (Glucuronide Conjugate) [extracellular space] <=> Eltrombopag M3 (Glucuronide Conjugate) [periplasm]

455. Glucuronate transport in via proton symport Eltrombopag M3 (Glucuronide Conjugate), periplasmatic
   Eltrombopag M3 (Glucuronide Conjugate) [periplasm] + proton [periplasm] => Eltrombopag M3 (Glucuronide Conjugate) [cytosol] + proton [cytosol]

456. Eltrombopag M4 (Glucuronide Conjugate) diffusion extracellular to periplasm
   Eltrombopag M4 (Glucuronide Conjugate) [extracellular space] <=> Eltrombopag M4 (Glucuronide Conjugate) [periplasm]

457. Glucuronate transport in via proton symport Eltrombopag M4 (Glucuronide Conjugate), periplasmatic
   Eltrombopag M4 (Glucuronide Conjugate) [periplasm] + proton [periplasm] => Eltrombopag M4 (Glucuronide Conjugate) [cytosol] + proton [cytosol]

458. beta-glucuronidase reaction product export Eltrombopag, periplasmatic
   Eltrombopag [cytosol] => Eltrombopag [periplasm]

459. Eltrombopag diffusion extracellular to periplasm
   Eltrombopag [extracellular space] <=> Eltrombopag [periplasm]

460. 17beta-estradiol 3-glucosiduronic acid diffusion extracellular to periplasm
   17beta-estradiol 3-glucosiduronic acid [extracellular space] <=> 17beta-estradiol 3-glucosiduronic acid [periplasm]

461. Glucuronate transport in via proton symport estradiol-17-glucuronide, periplasmatic
   17beta-estradiol 3-glucosiduronic acid [periplasm] + proton [periplasm] => 17beta-estradiol 3-glucosiduronic acid [cytosol] + proton [cytosol]

462. beta-glucuronidase reaction product export estradiol, periplasmatic
   Estradiol c [cytosol] => Estradiol c [periplasm]

463. estradiol diffusion extracellular to periplasm
   Estradiol c [extracellular space] <=> Estradiol c [periplasm]

464. 16-Glucuronide-estriol diffusion extracellular to periplasm
   16-Glucuronide-estriol [extracellular space] <=> 16-Glucuronide-estriol [periplasm]

465. Glucuronate transport in via proton symport estriol-16-glucuronide, periplasmatic
   16-Glucuronide-estriol [periplasm] + proton [periplasm] => 16-Glucuronide-estriol [cytosol] + proton [cytosol]

466. beta-glucuronidase reaction product export estriol, periplasmatic
   Estriol c [cytosol] => Estriol c [periplasm]

467. estriol diffusion extracellular to periplasm
   Estriol c [extracellular space] <=> Estriol c [periplasm]

468. estrone 3-glucosiduronic acid diffusion extracellular to periplasm
   estrone 3-glucosiduronic acid [extracellular space] <=> estrone 3-glucosiduronic acid [periplasm]

469. Glucuronate transport in via proton symport Estrone-3-glucuronide, periplasmatic
   estrone 3-glucosiduronic acid [periplasm] + proton [periplasm] => estrone 3-glucosiduronic acid [cytosol] + proton [cytosol]

470. estrone diffusion extracellular to periplasm
   Estrone cytosol [extracellular space] <=> Estrone cytosol [periplasm]

471. beta-glucuronidase reaction product export estrone, periplasmatic
   Estrone cytosol [cytosol] => Estrone cytosol [periplasm]

472. etha[c] diffusion extracellular to periplasm
   Ethanolamine [extracellular space] <=> Ethanolamine [periplasm]

473. Ethanolamine transport in via proton symport, periplasmatic
   Ethanolamine [periplasm] + proton [periplasm] => Ethanolamine [cytosol] + proton [cytosol]

474. ethanesulfonate diffusion extracellular to periplasm
   ethanesulfonate [extracellular space] <=> ethanesulfonate [periplasm]

475. ethanesulfonate transport via ABC system, periplasmatic
   ATP [cytosol] + ethanesulfonate [periplasm] + Water [cytosol] => ADP [cytosol] + ethanesulfonate [cytosol] + proton [cytosol] + hydrogenphosphate [cytosol]

476. ethanol diffusion extracellular to periplasm
   Ethanol [extracellular space] <=> Ethanol [periplasm]

477. ethanol reversible transport via proton symport, periplasmatic
   Ethanol [periplasm] + proton [periplasm] <=> Ethanol [cytosol] + proton [cytosol]

478. Ezetimibe Glucuronide diffusion extracellular to periplasm
   Ezetimibe Glucuronide [extracellular space] <=> Ezetimibe Glucuronide [periplasm]

479. Glucuronate transport in via proton symport Ezetimibe Glucuronide, periplasmatic
   Ezetimibe Glucuronide [periplasm] + proton [periplasm] => Ezetimibe Glucuronide [cytosol] + proton [cytosol]

480. beta-glucuronidase reaction product export Ezetimibe, periplasmatic
   Ezetimibe [cytosol] => Ezetimibe [periplasm]

481. Ezetimibe diffusion extracellular to periplasm
   Ezetimibe [extracellular space] <=> Ezetimibe [periplasm]

482. formaldehyde diffusion extracellular to periplasm
   formaldehyde [extracellular space] <=> formaldehyde [periplasm]

483. Free Diffusion, periplasmatic
   formaldehyde [periplasm] <=> formaldehyde [cytosol]

484. 5-Fluorocytosine diffusion extracellular to periplasm
   5-Fluorocytosine [extracellular space] <=> 5-Fluorocytosine [periplasm]

485. 5-fluorocytosine transport via Faciliated Diffusion, periplasmatic
   5-Fluorocytosine [periplasm] <=> 5-Fluorocytosine [cytosol]

486. Fe2+ diffusion extracellular to periplasm
   Fe2+ [extracellular space] <=> Fe2+ [periplasm]

487. iron (II) transport via ABC system, periplasmatic
   ATP [cytosol] + Fe2+ [periplasm] + Water [cytosol] => ADP [cytosol] + Fe2+ [cytosol] + proton [cytosol] + hydrogenphosphate [cytosol]

488. Fe3+ diffusion extracellular to periplasm
   Fe3+ [extracellular space] <=> Fe3+ [periplasm]

489. iron (III) transport via ABC system, periplasmatic, EC 3.6.3.30
   ATP [cytosol] + Fe3+ [periplasm] + Water [cytosol] => ADP [cytosol] + Fe3+ [cytosol] + proton [cytosol] + hydrogenphosphate [cytosol]

490. iron III transport, periplasmatic
   Fe3+ [periplasm] => Fe3+ [cytosol]

491. Ferrichrome diffusion extracellular to periplasm
   Ferrichrome [extracellular space] <=> Ferrichrome [periplasm]

492. Ferrichrome transport via ABC module, periplasmatic, EC 3.6.3.34
   ATP [cytosol] + Ferrichrome [periplasm] + Water [cytosol] => ADP [cytosol] + Ferrichrome [cytosol] + proton [cytosol] + hydrogenphosphate [cytosol]

493. Folate secretion, periplasmatic
   Folate [cytosol] => Folate [periplasm]

494. Folate diffusion extracellular to periplasm
   Folate [extracellular space] <=> Folate [periplasm]

495. Formate diffusion extracellular to periplasm
   Formate [extracellular space] <=> Formate [periplasm]

496. formate transport in via proton symport, periplasmatic
   Formate [periplasm] + proton [periplasm] <=> Formate [cytosol] + proton [cytosol]

497. D-Fructuronate diffusion extracellular to periplasm
   D-Fructuronate [extracellular space] <=> D-Fructuronate [periplasm]

498. D-fructuronate transport via proton symport, reversible, periplasmatic
   D-Fructuronate [periplasm] + proton [periplasm] <=> D-Fructuronate [cytosol] + proton [cytosol]

499. D-Fructose diffusion extracellular to periplasm
   D-Fructose [extracellular space] <=> D-Fructose [periplasm]

500. D-fructose transport via PEP:Pyr PTS, periplasmatic
   D-Fructose [periplasm] + Phosphoenolpyruvate [cytosol] => D-Fructose 1-phosphate [cytosol] + Pyruvate [cytosol]

501. L-Fucose 1-phosphate diffusion extracellular to periplasm
   L-Fucose 1-phosphate [extracellular space] <=> L-Fucose 1-phosphate [periplasm]

502. Fucose 1-phosphate transport via phosphate antiport, periplasmatic
   L-Fucose 1-phosphate [periplasm] + 2 hydrogenphosphate [cytosol] <=> L-Fucose 1-phosphate [cytosol] + 2 hydrogenphosphate [periplasm]

503. Fumarate diffusion extracellular to periplasm
   Fumarate [extracellular space] <=> Fumarate [periplasm]

504. Fumarate transport via proton symport (2 H), periplasmatic
   Fumarate [periplasm] + 2 proton [periplasm] => Fumarate [cytosol] + 2 proton [cytosol]

505. Fumarate transport via diffusion, periplasmatic
   Fumarate [cytosol] <=> Fumarate [periplasm]

506. fumarate irreversible transport via symport, periplasmatic
   Fumarate [periplasm] + proton [periplasm] => Fumarate [cytosol] + proton [cytosol]

507. fluvstatin-glucuronide diffusion extracellular to periplasm
   fluvstatin-glucuronide [extracellular space] <=> fluvstatin-glucuronide [periplasm]

508. Glucuronate transport in via proton symport fluvstatin-glucuronide, periplasmatic
   fluvstatin-glucuronide [periplasm] + proton [periplasm] => fluvstatin-glucuronide [cytosol] + proton [cytosol]

509. des-isopropyl-dihydro-fluvastatin-tetranor-glucuronide diffusion extracellular to periplasm
   des-isopropyl-dihydro-fluvastatin-tetranor-glucuronide [extracellular space] <=> des-isopropyl-dihydro-fluvastatin-tetranor-glucuronide [periplasm]

510. Glucuronate transport in via proton symport des-isopropyl-dihydro-fluvastatin-tetranor-glucuronide, periplasmatic
   des-isopropyl-dihydro-fluvastatin-tetranor-glucuronide [periplasm] + proton [periplasm] => des-isopropyl-dihydro-fluvastatin-tetranor-glucuronide [cytosol] + proton [cytosol]

511. beta-glucuronidase reaction product export des-isopropyl-dihydro-fluvastatin-tetranor, periplasmatic
   des-isopropyl-dihydro-fluvastatin-tetranor [cytosol] => des-isopropyl-dihydro-fluvastatin-tetranor [periplasm]

512. des-isopropyl-dihydro-fluvastatin-tetranor diffusion extracellular to periplasm
   des-isopropyl-dihydro-fluvastatin-tetranor [extracellular space] <=> des-isopropyl-dihydro-fluvastatin-tetranor [periplasm]

513. beta-glucuronidase reaction product export fluvastatin, periplasmatic
   fluvastatin [cytosol] => fluvastatin [periplasm]

514. fluvastatin diffusion extracellular to periplasm
   fluvastatin [extracellular space] <=> fluvastatin [periplasm]

515. D-Glucose 6-phosphate diffusion extracellular to periplasm
   D-Glucose 6-phosphate [extracellular space] <=> D-Glucose 6-phosphate [periplasm]

516. Glucose-6-phosphate transport via phosphate antiport, periplasmatic
   D-Glucose 6-phosphate [periplasm] + 2 hydrogenphosphate [cytosol] => D-Glucose 6-phosphate [cytosol] + 2 hydrogenphosphate [periplasm]

517. D-Galactonate diffusion extracellular to periplasm
   D-Galactonate [extracellular space] <=> D-Galactonate [periplasm]

518. D-galactonate transport via proton symport, reversible, periplasmatic
   D-Galactonate [periplasm] + proton [periplasm] <=> D-Galactonate [cytosol] + proton [cytosol]

519. D-Galactarate diffusion extracellular to periplasm
   D-Galactarate [extracellular space] <=> D-Galactarate [periplasm]

520. galactarate transport in via proton symport, periplasmatic
   D-Galactarate [periplasm] + proton [periplasm] <=> D-Galactarate [cytosol] + proton [cytosol]

521. galactitol diffusion extracellular to periplasm
   galactitol [extracellular space] <=> galactitol [periplasm]

522. Galactitol transport via PEP:Pyr PTS, periplasmatic
   galactitol [periplasm] + Phosphoenolpyruvate [cytosol] => Galactitol 1-phosphate [cytosol] + Pyruvate [cytosol]

523. galacturonate transport in via proton symport, periplasmatic
   D-Galacturonate [cytosol] + proton [cytosol] <=> D-Galacturonate [periplasm] + proton [periplasm]

524. D-Galacturonate diffusion extracellular to periplasm
   D-Galacturonate [extracellular space] <=> D-Galacturonate [periplasm]

525. D-Galactose diffusion extracellular to periplasm
   D-Galactose [extracellular space] <=> D-Galactose [periplasm]

526. D-galactose transport via ABC system, periplasmatic, EC 3.6.3.17
   ATP [cytosol] + D-Galactose [periplasm] + Water [cytosol] => ADP [cytosol] + D-Galactose [cytosol] + proton [cytosol] + hydrogenphosphate [cytosol]

527. Galactose Transport (Uniport), periplasmatic
   D-Galactose [periplasm] <=> D-Galactose [cytosol]

528. D-Galactose Transport via Proton Symport, periplasmatic
   D-Galactose [periplasm] + 2 proton [periplasm] => D-Galactose [cytosol] + 2 proton [cytosol]

529. D-Glucosamine diffusion extracellular to periplasm
   D-Glucosamine [extracellular space] <=> D-Glucosamine [periplasm]

530. D-glucosamine transport via PEP:Pyr PTS, periplasmatic
   D-Glucosamine [periplasm] + Phosphoenolpyruvate [cytosol] => D-Glucosamine 6-phosphate [cytosol] + Pyruvate [cytosol]

531. gamma-butyrobetaine transport, periplasmatic
   gamma-butyrobetaine [cytosol] => gamma-butyrobetaine [periplasm]

532. glucuronide-conjugate of 3-methoxy-acetaminophen diffusion extracellular to periplasm
   glucuronide-conjugate of 3-methoxy-acetaminophen [extracellular space] <=> glucuronide-conjugate of 3-methoxy-acetaminophen [periplasm]

533. Glucuronate transport in via proton symport glucuronide-conjugate of 3-methoxy-acetaminophen, periplasmatic
   glucuronide-conjugate of 3-methoxy-acetaminophen [periplasm] + proton [periplasm] => glucuronide-conjugate of 3-methoxy-acetaminophen [cytosol] + proton [cytosol]

534. D-gluconate diffusion extracellular to periplasm
   D-gluconate [extracellular space] <=> D-gluconate [periplasm]

535. D-gluconate transport via proton symport, reversible, periplasmatic
   D-gluconate [periplasm] + proton [periplasm] <=> D-gluconate [cytosol] + proton [cytosol]

536. D-glucarate(2-) diffusion extracellular to periplasm
   D-glucarate(2-) [extracellular space] <=> D-glucarate(2-) [periplasm]

537. glucarate transport in via proton symport, periplasmatic
   D-glucarate(2-) [periplasm] + proton [periplasm] <=> D-glucarate(2-) [cytosol] + proton [cytosol]

538. D-glucuronate diffusion extracellular to periplasm
   D-glucuronate [extracellular space] <=> D-glucuronate [periplasm]

539. glucuronate transport in via proton symport, periplasmatic
   D-glucuronate [periplasm] + proton [periplasm] <=> D-glucuronate [cytosol] + proton [cytosol]

540. D-glucose diffusion extracellular to periplasm
   D-glucose [extracellular space] <=> D-glucose [periplasm]

541. D-glucose transport via ABC system, periplasmatic, EC 3.6.3.17
   ATP [cytosol] + D-glucose [periplasm] + Water [cytosol] => ADP [cytosol] + D-glucose [cytosol] + proton [cytosol] + hydrogenphosphate [cytosol]

542. D-glucose transport via PEP:Pyr PTS, periplasmatic
   D-glucose [periplasm] + Phosphoenolpyruvate [cytosol] => D-Glucose 6-phosphate [cytosol] + Pyruvate [cytosol]

543. L-glutamine diffusion extracellular to periplasm
   L-glutamine [extracellular space] <=> L-glutamine [periplasm]

544. L-glutamine transport via ABC system, periplasmatic, EC 3.6.3.21
   ATP [cytosol] + L-glutamine [periplasm] + Water [cytosol] => ADP [cytosol] + L-glutamine [cytosol] + proton [cytosol] + hydrogenphosphate [cytosol]

545. L-glutamine reversible transport via proton symport, periplasmatic
   L-glutamine [periplasm] + proton [periplasm] <=> L-glutamine [cytosol] + proton [cytosol]

546. Galantamine Glucuronide diffusion extracellular to periplasm
   Galantamine Glucuronide [extracellular space] <=> Galantamine Glucuronide [periplasm]

547. Glucuronate transport in via proton symport Galantamine Glucuronide, periplasmatic
   Galantamine Glucuronide [periplasm] + proton [periplasm] => Galantamine Glucuronide [cytosol] + proton [cytosol]

548. beta-glucuronidase reaction product export Galantamine, periplasmatic
   Galantamine [cytosol] => Galantamine [periplasm]

549. Galantamine diffusion extracellular to periplasm
   Galantamine [extracellular space] <=> Galantamine [periplasm]

550. L-glutamate diffusion extracellular to periplasm
   L-glutamate [extracellular space] <=> L-glutamate [periplasm]

551. L-glutamate transport via ABC system, periplasmatic, EC 3.6.3.21
   ATP [cytosol] + L-glutamate [periplasm] + Water [cytosol] => ADP [cytosol] + L-glutamate [cytosol] + proton [cytosol] + hydrogenphosphate [cytosol]

552. L-glutamate transport in via proton symport, periplasmatic
   L-glutamate [periplasm] + proton [periplasm] => L-glutamate [cytosol] + proton [cytosol]

553. Major Facilitator (Mfs) Tcdb:2.A.18.6.3, periplasmatic
   L-glutamate [periplasm] + Sodium [periplasm] => L-glutamate [cytosol] + Sodium [cytosol]

554. Glycyl-L-asparagine diffusion extracellular to periplasm
   Glycyl-L-asparagine [extracellular space] <=> Glycyl-L-asparagine [periplasm]

555. Glycyl-L-asparagine transport via ABC system, periplasmatic
   ATP [cytosol] + Glycyl-L-asparagine [periplasm] + Water [cytosol] => ADP [cytosol] + Glycyl-L-asparagine [cytosol] + proton [cytosol] + hydrogenphosphate [cytosol]

556. Glycyl-L-aspartate diffusion extracellular to periplasm
   Glycyl-L-aspartate [extracellular space] <=> Glycyl-L-aspartate [periplasm]

557. Glycyl-L-aspartate transport via ABC system, periplasmatic
   ATP [cytosol] + Glycyl-L-aspartate [periplasm] + Water [cytosol] => ADP [cytosol] + Glycyl-L-aspartate [cytosol] + proton [cytosol] + hydrogenphosphate [cytosol]

558. glycine betaine diffusion extracellular to periplasm
   glycine betaine [extracellular space] <=> glycine betaine [periplasm]

559. Glycine betaine transport via ABC system, periplasmatic
   ATP [cytosol] + glycine betaine [periplasm] + Water [cytosol] => ADP [cytosol] + glycine betaine [cytosol] + proton [cytosol] + hydrogenphosphate [cytosol]

560. Glycine betaine transport via proton symport, reversible, periplasmatic
   glycine betaine [periplasm] + proton [periplasm] <=> glycine betaine [cytosol] + proton [cytosol]

561. Glycerol 3-phosphate diffusion extracellular to periplasm
   Glycerol 3-phosphate [extracellular space] <=> Glycerol 3-phosphate [periplasm]

562. sn-Glycerol 3-phosphate transport via ABC system, periplasmatic, EC 3.6.3.20
   ATP [cytosol] + Glycerol 3-phosphate [periplasm] + Water [cytosol] => ADP [cytosol] + Glycerol 3-phosphate [cytosol] + proton [cytosol] + hydrogenphosphate [cytosol]

563. glycerol-3-phosphate transport in via proton symport irreversible, periplasmatic
   Glycerol 3-phosphate [periplasm] + proton [periplasm] => Glycerol 3-phosphate [cytosol] + proton [cytosol]

564. glycolate diffusion extracellular to periplasm
   glycolate [extracellular space] <=> glycolate [periplasm]

565. glycolate transport via proton symport, reversible, periplasmatic
   glycolate [periplasm] + proton [periplasm] <=> glycolate [cytosol] + proton [cytosol]

566. Gly-Cys diffusion extracellular to periplasm
   Gly-Cys [extracellular space] <=> Gly-Cys [periplasm]

567. Gly-Cys ABC transporter, periplasmatic
   ATP [cytosol] + Gly-Cys [periplasm] + Water [cytosol] => ADP [cytosol] + Gly-Cys [cytosol] + proton [cytosol] + hydrogenphosphate [cytosol]

568. Glycerol diffusion extracellular to periplasm
   Glycerol [extracellular space] <=> Glycerol [periplasm]

569. Glycerol Transport via Channel, periplasmatic
   Glycerol [cytosol] <=> Glycerol [periplasm]

570. Glycyl-L-glutamine diffusion extracellular to periplasm
   Glycyl-L-glutamine [extracellular space] <=> Glycyl-L-glutamine [periplasm]

571. Glycyl-L-glutamine transport via ABC system, periplasmatic
   ATP [cytosol] + Glycyl-L-glutamine [periplasm] + Water [cytosol] => ADP [cytosol] + Glycyl-L-glutamine [cytosol] + proton [cytosol] + hydrogenphosphate [cytosol]

572. Glycyl-L-glutamate diffusion extracellular to periplasm
   Glycyl-L-glutamate [extracellular space] <=> Glycyl-L-glutamate [periplasm]

573. Glycyl-L-glutamate transport via ABC system, periplasmatic
   ATP [cytosol] + Glycyl-L-glutamate [periplasm] + Water [cytosol] => ADP [cytosol] + Glycyl-L-glutamate [cytosol] + proton [cytosol] + hydrogenphosphate [cytosol]

574. Glycylleucine diffusion extracellular to periplasm
   Glycylleucine [extracellular space] <=> Glycylleucine [periplasm]

575. Transport of Glycylleucine by the Apical Pept1 Amino Acid Transporters, periplasmatic
   Glycylleucine [periplasm] + proton [periplasm] => Glycylleucine [cytosol] + proton [cytosol]

576. Glycyl-L-methionine diffusion extracellular to periplasm
   Glycyl-L-methionine [extracellular space] <=> Glycyl-L-methionine [periplasm]

577. Glycyl-L-methionine transport via ABC system, periplasmatic
   ATP [cytosol] + Glycyl-L-methionine [periplasm] + Water [cytosol] => ADP [cytosol] + Glycyl-L-methionine [cytosol] + proton [cytosol] + hydrogenphosphate [cytosol]

578. Glycylphenylalanine diffusion extracellular to periplasm
   Glycylphenylalanine [extracellular space] <=> Glycylphenylalanine [periplasm]

579. Glycyl-L-phenylalanine transport via ABC system, periplasmatic
   ATP [cytosol] + Glycylphenylalanine [periplasm] + Water [cytosol] => ADP [cytosol] + Glycylphenylalanine [cytosol] + proton [cytosol] + hydrogenphosphate [cytosol]

580. Glycylproline diffusion extracellular to periplasm
   Glycylproline [extracellular space] <=> Glycylproline [periplasm]

581. Glycyl-L-proline transport via ABC system, periplasmatic
   ATP [cytosol] + Glycylproline [periplasm] + Water [cytosol] => ADP [cytosol] + Glycylproline [cytosol] + proton [cytosol] + hydrogenphosphate [cytosol]

582. Glycyl-L-tyrosine diffusion extracellular to periplasm
   Glycyl-L-tyrosine [extracellular space] <=> Glycyl-L-tyrosine [periplasm]

583. Glycyl-L-tyrosine transport via ABC system, periplasmatic
   ATP [cytosol] + Glycyl-L-tyrosine [periplasm] + Water [cytosol] => ADP [cytosol] + Glycyl-L-tyrosine [cytosol] + proton [cytosol] + hydrogenphosphate [cytosol]

584. Glycine diffusion extracellular to periplasm
   Glycine [extracellular space] <=> Glycine [periplasm]

585. Glycine Reversible Transport via Proton Symport, periplasmatic
   Glycine [periplasm] + proton [periplasm] <=> Glycine [cytosol] + proton [cytosol]

586. Gemfibrozil 1-O-Beta-Glucuronide diffusion extracellular to periplasm
   Gemfibrozil 1-O-Beta-Glucuronide [extracellular space] <=> Gemfibrozil 1-O-Beta-Glucuronide [periplasm]

587. Glucuronate transport in via proton symport Gemfibrozil 1-O-Beta-Glucuronide, periplasmatic
   Gemfibrozil 1-O-Beta-Glucuronide [periplasm] + proton [periplasm] => Gemfibrozil 1-O-Beta-Glucuronide [cytosol] + proton [cytosol]

588. M3 Glucuronide diffusion extracellular to periplasm
   M3 Glucuronide [extracellular space] <=> M3 Glucuronide [periplasm]

589. Glucuronate transport in via proton symport M3 Glucuronide, periplasmatic
   M3 Glucuronide [periplasm] + proton [periplasm] => M3 Glucuronide [cytosol] + proton [cytosol]

590. beta-glucuronidase reaction product export Gemfibrozil M3 (Benzoic Acid Metabolite), periplasmatic
   Gemfibrozil M3 (Benzoic Acid Metabolite) [cytosol] => Gemfibrozil M3 (Benzoic Acid Metabolite) [periplasm]

591. Gemfibrozil M3 (Benzoic Acid Metabolite) diffusion extracellular to periplasm
   Gemfibrozil M3 (Benzoic Acid Metabolite) [extracellular space] <=> Gemfibrozil M3 (Benzoic Acid Metabolite) [periplasm]

592. M2 Glucuronide diffusion extracellular to periplasm
   M2 Glucuronide [extracellular space] <=> M2 Glucuronide [periplasm]

593. Glucuronate transport in via proton symport M2 Glucuronide, periplasmatic
   M2 Glucuronide [periplasm] + proton [periplasm] => M2 Glucuronide [cytosol] + proton [cytosol]

594. beta-glucuronidase reaction product export Gemfibrozil M2 (Benzyl Alcohol Metabolite), periplasmatic
   Gemfibrozil M2 (Benzyl Alcohol Metabolite) [cytosol] => Gemfibrozil M2 (Benzyl Alcohol Metabolite) [periplasm]

595. Gemfibrozil M2 (Benzyl Alcohol Metabolite) diffusion extracellular to periplasm
   Gemfibrozil M2 (Benzyl Alcohol Metabolite) [extracellular space] <=> Gemfibrozil M2 (Benzyl Alcohol Metabolite) [periplasm]

596. M1 Glucuronide diffusion extracellular to periplasm
   M1 Glucuronide [extracellular space] <=> M1 Glucuronide [periplasm]

597. Glucuronate transport in via proton symport M1 Glucuronide, periplasmatic
   M1 Glucuronide [periplasm] + proton [periplasm] => M1 Glucuronide [cytosol] + proton [cytosol]

598. beta-glucuronidase reaction product export Gemfibrozil M1 (4-Ring Hydroxylated Metabolite), periplasmatic
   Gemfibrozil M1 (4-Ring Hydroxylated Metabolite) [cytosol] => Gemfibrozil M1 (4-Ring Hydroxylated Metabolite) [periplasm]

599. Gemfibrozil M1 (4-Ring Hydroxylated Metabolite) diffusion extracellular to periplasm
   Gemfibrozil M1 (4-Ring Hydroxylated Metabolite) [extracellular space] <=> Gemfibrozil M1 (4-Ring Hydroxylated Metabolite) [periplasm]

600. beta-glucuronidase reaction product export Gemfibrozil, periplasmatic
   Gemfibrozil [cytosol] => Gemfibrozil [periplasm]

601. Gemfibrozil diffusion extracellular to periplasm
   Gemfibrozil [extracellular space] <=> Gemfibrozil [periplasm]

602. Guanosine diffusion extracellular to periplasm
   Guanosine [extracellular space] <=> Guanosine [periplasm]

603. Guanosine Transport in via Proton Symport Reversible, periplasmatic
   Guanosine [periplasm] + proton [periplasm] <=> Guanosine [cytosol] + proton [cytosol]

604. glucuronide-thiomethyl-acetaminophen conjugate diffusion extracellular to periplasm
   glucuronide-thiomethyl-acetaminophen conjugate [extracellular space] <=> glucuronide-thiomethyl-acetaminophen conjugate [periplasm]

605. Glucuronate transport in via proton symport glucuronide-thiomethyl-acetaminophen conjugate, periplasmatic
   glucuronide-thiomethyl-acetaminophen conjugate [periplasm] + proton [periplasm] => glucuronide-thiomethyl-acetaminophen conjugate [cytosol] + proton [cytosol]

606. Water diffusion extracellular to periplasm
   Water [extracellular space] <=> Water [periplasm]

607. H2O Transport via Diffusion, periplasmatic
   Water [periplasm] <=> Water [cytosol]

608. hydrogen transport, periplasmatic
   Hydrogen [cytosol] <=> Hydrogen [periplasm]

609. Hydrogen diffusion extracellular to periplasm
   Hydrogen [extracellular space] <=> Hydrogen [periplasm]

610. Hexadecanoate (n-C16:0) diffusion extracellular to periplasm
   Hexadecanoate (n-C16:0) [extracellular space] <=> Hexadecanoate (n-C16:0) [periplasm]

611. Hexadecanoate transport via proton symport, periplasmatic
   proton [periplasm] + Hexadecanoate (n-C16:0) [periplasm] => proton [cytosol] + Hexadecanoate (n-C16:0) [cytosol]

612. hexanesulfonate diffusion extracellular to periplasm
   hexanesulfonate [extracellular space] <=> hexanesulfonate [periplasm]

613. hexanesulfonate transport via ABC system, periplasmatic
   ATP [cytosol] + Water [cytosol] + hexanesulfonate [periplasm] => ADP [cytosol] + proton [cytosol] + hexanesulfonate [cytosol] + hydrogenphosphate [cytosol]

614. Mercury (Hg+2) ABC transporter, periplasmatic
   ATP [cytosol] + Water [cytosol] + Hg2+ [cytosol] => ADP [cytosol] + proton [cytosol] + Hg2+ [periplasm] + hydrogenphosphate [cytosol]

615. Hg2+ diffusion extracellular to periplasm
   Hg2+ [extracellular space] <=> Hg2+ [periplasm]

616. L-histidine diffusion extracellular to periplasm
   L-histidine [extracellular space] <=> L-histidine [periplasm]

617. Transport of L-Histidine by Y+ Transporter, periplasmatic
   L-histidine [cytosol] <=> L-histidine [periplasm]

618. L-histidine transport via ABC system, periplasmatic, EC 3.6.3.21
   ATP [cytosol] + Water [cytosol] + L-histidine [periplasm] => ADP [cytosol] + proton [cytosol] + L-histidine [cytosol] + hydrogenphosphate [cytosol]

619. L histidine transport in via proton symport, periplasmatic
   proton [periplasm] + L-histidine [periplasm] => proton [cytosol] + L-histidine [cytosol]

620. Hesperetin 3,7-Diglucuronide diffusion extracellular to periplasm
   Hesperetin 3,7-Diglucuronide [extracellular space] <=> Hesperetin 3,7-Diglucuronide [periplasm]

621. Glucuronate transport in via proton symport Hesperetin 3 7-Diglucuronide, periplasmatic
   proton [periplasm] + Hesperetin 3,7-Diglucuronide [periplasm] => proton [cytosol] + Hesperetin 3,7-Diglucuronide [cytosol]

622. Hesperetin 3-O-Glucuronide 7-Sulfate diffusion extracellular to periplasm
   Hesperetin 3-O-Glucuronide 7-Sulfate [extracellular space] <=> Hesperetin 3-O-Glucuronide 7-Sulfate [periplasm]

623. Glucuronate transport in via proton symport Hesperetin 3-O-Glucuronide 7-Sulfate, periplasmatic
   proton [periplasm] + Hesperetin 3-O-Glucuronide 7-Sulfate [periplasm] => proton [cytosol] + Hesperetin 3-O-Glucuronide 7-Sulfate [cytosol]

624. Hesperetin 3-O-Glucuronide (Aglycone Of Hesperidin) diffusion extracellular to periplasm
   Hesperetin 3-O-Glucuronide (Aglycone Of Hesperidin) [extracellular space] <=> Hesperetin 3-O-Glucuronide (Aglycone Of Hesperidin) [periplasm]

625. Glucuronate transport in via proton symport Hesperetin 3-O-Glucuronide (Aglycone Of Hesperidin), periplasmatic
   proton [periplasm] + Hesperetin 3-O-Glucuronide (Aglycone Of Hesperidin) [periplasm] => proton [cytosol] + Hesperetin 3-O-Glucuronide (Aglycone Of Hesperidin) [cytosol]

626. beta-glucuronidase reaction product export Hesperetin 3-O-Glucuronide (Aglycone Of Hesperidin), periplasmatic
   Hesperetin 3-O-Glucuronide (Aglycone Of Hesperidin) [cytosol] => Hesperetin 3-O-Glucuronide (Aglycone Of Hesperidin) [periplasm]

627. beta-glucuronidase reaction product export Hesperetin 3-O-Sulfate, periplasmatic
   Hesperetin 3-O-Sulfate [cytosol] => Hesperetin 3-O-Sulfate [periplasm]

628. Hesperetin 3-O-Sulfate diffusion extracellular to periplasm
   Hesperetin 3-O-Sulfate [extracellular space] <=> Hesperetin 3-O-Sulfate [periplasm]

629. Hesperetin 7-O-Glucuronide 3-Sulfate diffusion extracellular to periplasm
   Hesperetin 7-O-Glucuronide 3-Sulfate [extracellular space] <=> Hesperetin 7-O-Glucuronide 3-Sulfate [periplasm]

630. Glucuronate transport in via proton symport Hesperetin 7-O-Glucuronide 3-Sulfate, periplasmatic
   proton [periplasm] + Hesperetin 7-O-Glucuronide 3-Sulfate [periplasm] => proton [cytosol] + Hesperetin 7-O-Glucuronide 3-Sulfate [cytosol]

631. Hesperetin 7-O-Glucuronide (Aglycone Of Hesperidin) diffusion extracellular to periplasm
   Hesperetin 7-O-Glucuronide (Aglycone Of Hesperidin) [extracellular space] <=> Hesperetin 7-O-Glucuronide (Aglycone Of Hesperidin) [periplasm]

632. Glucuronate transport in via proton symport Hesperetin 7-O-Glucuronide (Aglycone Of Hesperidin), periplasmatic
   proton [periplasm] + Hesperetin 7-O-Glucuronide (Aglycone Of Hesperidin) [periplasm] => proton [cytosol] + Hesperetin 7-O-Glucuronide (Aglycone Of Hesperidin) [cytosol]

633. beta-glucuronidase reaction product export Hesperetin 7-O-Glucuronide (Aglycone Of Hesperidin), periplasmatic
   Hesperetin 7-O-Glucuronide (Aglycone Of Hesperidin) [cytosol] => Hesperetin 7-O-Glucuronide (Aglycone Of Hesperidin) [periplasm]

634. beta-glucuronidase reaction product export Hesperetin 7-O-Sulfate, periplasmatic
   Hesperetin 7-O-Sulfate [cytosol] => Hesperetin 7-O-Sulfate [periplasm]

635. Hesperetin 7-O-Sulfate diffusion extracellular to periplasm
   Hesperetin 7-O-Sulfate [extracellular space] <=> Hesperetin 7-O-Sulfate [periplasm]

636. beta-glucuronidase reaction product export Hesperetin, periplasmatic
   Hesperetin [cytosol] => Hesperetin [periplasm]

637. Hesperetin diffusion extracellular to periplasm
   Hesperetin [extracellular space] <=> Hesperetin [periplasm]

638. Hypoxanthine diffusion extracellular to periplasm
   Hypoxanthine [extracellular space] <=> Hypoxanthine [periplasm]

639. Hypoxanthine transport irreversible, periplasmatic
   Hypoxanthine [periplasm] => Hypoxanthine [cytosol]

640. proton diffusion extracellular to periplasm
   proton [extracellular space] <=> proton [periplasm]

641. ibuprofen acyl glucuronide diffusion extracellular to periplasm
   ibuprofen acyl glucuronide [extracellular space] <=> ibuprofen acyl glucuronide [periplasm]

642. Glucuronate transport in via proton symport ibuprofen acyl glucuronide, periplasmatic
   proton [periplasm] + ibuprofen acyl glucuronide [periplasm] => proton [cytosol] + ibuprofen acyl glucuronide [cytosol]

643. beta-glucuronidase reaction product export ibuprofen-S, periplasmatic
   ibuprofen-S [cytosol] => ibuprofen-S [periplasm]

644. ibuprofen-S diffusion extracellular to periplasm
   ibuprofen-S [extracellular space] <=> ibuprofen-S [periplasm]

645. L-Idonate diffusion extracellular to periplasm
   L-Idonate [extracellular space] <=> L-Idonate [periplasm]

646. L-idonate transport via proton symport, reversible, periplasmatic, EC 3.6.3
   proton [periplasm] + L-Idonate [periplasm] <=> proton [cytosol] + L-Idonate [cytosol]

647. L-isoleucine diffusion extracellular to periplasm
   L-isoleucine [extracellular space] <=> L-isoleucine [periplasm]

648. L-isoleucine transport via ABC system, periplasmatic
   ATP [cytosol] + Water [cytosol] + L-isoleucine [periplasm] => ADP [cytosol] + proton [cytosol] + L-isoleucine [cytosol] + hydrogenphosphate [cytosol]

649. L-isoleucine reversible transport via proton symport, periplasmatic
   proton [periplasm] + L-isoleucine [periplasm] <=> proton [cytosol] + L-isoleucine [cytosol]

650. Indomethacin Glucuronide diffusion extracellular to periplasm
   Indomethacin Glucuronide [extracellular space] <=> Indomethacin Glucuronide [periplasm]

651. Glucuronate transport in via proton symport Indomethacin Glucuronide, periplasmatic
   proton [periplasm] + Indomethacin Glucuronide [periplasm] => proton [cytosol] + Indomethacin Glucuronide [cytosol]

652. beta-glucuronidase reaction product export Indomethacin, periplasmatic
   Indomethacin [cytosol] => Indomethacin [periplasm]

653. Indomethacin diffusion extracellular to periplasm
   Indomethacin [extracellular space] <=> Indomethacin [periplasm]

654. indole-3-acetate diffusion extracellular to periplasm
   indole-3-acetate [extracellular space] <=> indole-3-acetate [periplasm]

655. Indole-3-acetate transport in via proton symport reversible, periplasmatic
   proton [periplasm] + indole-3-acetate [periplasm] <=> proton [cytosol] + indole-3-acetate [cytosol]

656. Indole diffusion extracellular to periplasm
   Indole [extracellular space] <=> Indole [periplasm]

657. Indole transport via proton symport, reversible, periplasmatic
   proton [periplasm] + Indole [periplasm] <=> proton [cytosol] + Indole [cytosol]

658. Inosine diffusion extracellular to periplasm
   Inosine [extracellular space] <=> Inosine [periplasm]

659. Inosine Transport in via Proton Symport, Reversible, periplasmatic
   proton [periplasm] + Inosine [periplasm] <=> proton [cytosol] + Inosine [cytosol]

660. Indanyl Glucuronide M1 diffusion extracellular to periplasm
   Indanyl Glucuronide M1 [extracellular space] <=> Indanyl Glucuronide M1 [periplasm]

661. Glucuronate transport in via proton symport Indanyl Glucuronide M1, periplasmatic
   proton [periplasm] + Indanyl Glucuronide M1 [periplasm] => proton [cytosol] + Indanyl Glucuronide M1 [cytosol]

662. beta-glucuronidase reaction product export Indinavir, periplasmatic
   Indinavir [cytosol] => Indinavir [periplasm]

663. Indinavir diffusion extracellular to periplasm
   Indinavir [extracellular space] <=> Indinavir [periplasm]

664. Isethionic acid diffusion extracellular to periplasm
   Isethionic acid [extracellular space] <=> Isethionic acid [periplasm]

665. isethionate transport via ABC system, periplasmatic
   ATP [cytosol] + Water [cytosol] + Isethionic acid [periplasm] => ADP [cytosol] + proton [cytosol] + Isethionic acid [cytosol] + hydrogenphosphate [cytosol]

666. Isoniazid diffusion extracellular to periplasm
   Isoniazid [extracellular space] <=> Isoniazid [periplasm]

667. Isoniazid permease, periplasmatic
   Isoniazid [periplasm] <=> Isoniazid [cytosol]

668. Isosorbide 5-Mononitrate 2-Beta-D-Glucuronide diffusion extracellular to periplasm
   Isosorbide 5-Mononitrate 2-Beta-D-Glucuronide [extracellular space] <=> Isosorbide 5-Mononitrate 2-Beta-D-Glucuronide [periplasm]

669. Glucuronate transport in via proton symport Isosorbide 5-Mononitrate 2-Beta-D-Glucuronide, periplasmatic
   proton [periplasm] + Isosorbide 5-Mononitrate 2-Beta-D-Glucuronide [periplasm] => proton [cytosol] + Isosorbide 5-Mononitrate 2-Beta-D-Glucuronide [cytosol]

670. beta-glucuronidase reaction product export Isosorbide 5-Mononitrate, periplasmatic
   Isosorbide 5-Mononitrate [cytosol] => Isosorbide 5-Mononitrate [periplasm]

671. Isosorbide 5-Mononitrate  diffusion extracellular to periplasm
   Isosorbide 5-Mononitrate [extracellular space] <=> Isosorbide 5-Mononitrate [periplasm]

672. Ketoprofen Glucuronide diffusion extracellular to periplasm
   Ketoprofen Glucuronide [extracellular space] <=> Ketoprofen Glucuronide [periplasm]

Subsystem: Transport, periplasmatic